Cardiolipin Biosynthesis CL(20:3(11Z,14Z,17Z)/22:5(4Z,7Z,10Z,13Z,16Z)/20:3(11Z,14Z,17Z)/16:1(9Z)) (SMP0253829)

Organism: Homo sapiens
Category: Metabolite Pathway / Metabolic

Summary:
Cardiolipin (CL) is an important component of the inner mitochondrial membrane where it constitutes about 20% of the total lipid composition. It is essential for the optimal function of numerous enzymes that are involved in mitochondrial energy metabolism (Wikipedia). Cardiolipin biosynthesis occurs mainly in the mitochondria, but there also exists an alternative synthesis route for CDP-diacylglycerol that takes place in the endoplasmic reticulum. This second route may supplement this pathway. All membrane-localized enzymes are coloured dark green in the image. First, dihydroxyacetone phosphate (or glycerone phosphate) from glycolysis is used by the cytosolic enzyme glycerol-3-phosphate dehydrogenase [NAD(+)] to synthesize sn-glycerol 3-phosphate. Second, the mitochondrial outer membrane enzyme glycerol-3-phosphate acyltransferase esterifies an acyl-group to the sn-1 position of sn-glycerol 3-phosphate to form 1-acyl-sn-glycerol 3-phosphate (lysophosphatidic acid or LPA). Third, the enzyme 1-acyl-sn-glycerol-3-phosphate acyltransferase converts LPA into phosphatidic acid (PA or 1,2-diacyl-sn-glycerol 3-phosphate) by esterifying an acyl-group to the sn-2 position of the glycerol backbone. PA is then transferred to the inner mitochondrial membrane to continue cardiolipin synthesis. Fourth, magnesium-dependent phosphatidate cytidylyltransferase catalyzes the conversion of PA into CDP-diacylglycerol. Fifth, CDP-diacylglycerol--glycerol-3-phosphate 3-phosphatidyltransferase synthesizes phosphatidylglycerophosphate (PGP). Sixth, phosphatidylglycerophosphatase and protein-tyrosine phosphatase dephosphorylates PGP to form phosphatidylglycerol (PG). Last, cardiolipin synthase catalyzes the synthesis of cardiolipin by transferring a phosphatidyl group from a second CDP-diacylglycerol to PG. It requires a divalent metal cation cofactor.

Reactions among these elements:
1. Dihydroxyacetone phosphate + NADH => Glycerol 3-phosphate + NAD; catalysed by Glycerol-3-phosphate dehydrogenase [NAD(+)], cytoplasmic (GPD1)

Proteins:
Glycerol-3-phosphate dehydrogenase [NAD(+)], cytoplasmic (GPD1, P21695); 1-Acyl-sn-glycerol-3-phosphate acyltransferase epsilon (AGPAT5, Q9NUQ2); Phosphatidate cytidylyltransferase 2 (CDS2, O95674); CDP-diacylglycerol--glycerol-3-phosphate 3-phosphatidyltransferase, mitochondrial (PGS1, Q32NB8); Phosphatidylglycerophosphatase and protein-tyrosine phosphatase 1 (PTPMT1, Q8WUK0); Cardiolipin synthase (CRLS1, Q9UJA2); Glycerol-3-phosphate acyltransferase

Genes in the diagram:
GPAM

Metabolites:
Coenzyme A; Cytidine monophosphate; Cytidine triphosphate; Dihydroxyacetone phosphate; Eicosatrienoyl-CoA; Glycerol 3-phosphate; Hydrogen Ion; NAD; NADH; Osbondoyl-CoA; PG(16:0/16:0); Phosphate; Pyrophosphate; Water

References:
PMID 16678169, PMID 21173190, PMID 22409430, PMID 18238778, PMID 16460752, PMID 24549054, PMID 7772607, PMID 14702039, PMID 17974005